Pyruvate metabolism in Sulfuricurvum kujiense DSM 16994
Subsystem of KBase model GCF_000183725.1, a genome-scale metabolic model of Sulfuricurvum kujiense DSM 16994. It holds 4 reactions and 4 genes.
The model file names no subsystems; reactions are grouped by the subsystem or pathway that their identifiers have in BiGG, VMH, KEGG or MetaCyc, so a group may be only a fragment of its pathway.

reaction | equation | compartment | EC | gene rule | PMID
rxn00935_c0: (S)-Malate:(acceptor) oxidoreductase | FAD + H+ + L-Malate ⇌ Oxaloacetate + FADH2 | cytosol | 1.1.5.4 | SULKU_RS07270 | -
rxn00162_c0: oxaloacetate carboxy-lyase (pyruvate-forming) | Oxaloacetate + H+ → CO2 + Pyruvate | cytosol | 1.1.1.38, 1.1.1.40, 4.1.1.112 | SULKU_RS08095 | -
rxn00147_c0: ATP:pyruvate,water phosphotransferase | H2O + ATP + Pyruvate → Phosphate + AMP + Phosphoenolpyruvate + 3 H+ | cytosol | 2.7.9.2 | SULKU_RS05260 | -
rxn01274_c0: (R)-S-Lactoylglutathione hydrolase | H2O + (R)-S-Lactoylglutathione → GSH + H+ + D-Lactate | cytosol | 3.1.2.6 | SULKU_RS07980 | -